Lysine metabolism in an organism or community that the file does not name
Subsystem of SRR9274705.asm1 (Gibbons-Lab/2021_microbiome_course_data), a genome-scale metabolic model of an organism or community that the file does not name. It holds 5 reactions and 1 gene.
The model file names no subsystems; reactions are grouped by the subsystem or pathway that their identifiers have in BiGG, VMH, KEGG or MetaCyc, so a group may be only a fragment of its pathway.

- 1,5-Diaminopentane + 2-Oxoglutarate -> L-Glutamate + H2O + H+ + Piperideine in the cytosol. Cadaverine aminotranferase, no gene assigned.
- 5-Aminopentanoate + 2-Oxoglutarate <-> L-Glutamate + 5-Oxopentanoate in the cytosol. 5-aminopentanoate:2-oxoglutarate aminotransferase (EC 2.6.1.48), encoded by k141_153_31.
- H2O + Nicotinamide adenine dinucleotide + 5-Oxopentanoate <-> Glutarate + 2 H+ + Nicotinamide adenine dinucleotide - reduced in the cytosol. Glutarate-semialdehyde:NAD+ oxidoreductase (EC 1.2.1.20), no gene assigned.
- 2-Oxoglutarate + Glutarate + O2 -> (S)-2-Hydroxyglutarate + CO2 + Succinate in the cytosol. Glutarate hydroxylase, no gene assigned.
- 2 H2O + Nicotinamide adenine dinucleotide + Piperideine -> 5-Aminopentanoate + H+ + Nicotinamide adenine dinucleotide - reduced in the cytosol. Piperideine dehydrogenase (EC 1.5.1), no gene assigned.